Glyoxylate Metabolism in an organism or community that the file does not name
Subsystem of SRR9274614.asm1 (Gibbons-Lab/2021_microbiome_course_data), a genome-scale metabolic model of an organism or community that the file does not name. It holds 3 reactions and 2 genes.
The model file names no subsystems; reactions are grouped by the subsystem or pathway that their identifiers have in BiGG, VMH, KEGG or MetaCyc, so a group may be only a fragment of its pathway.

1. Glycerate kinase, EC 2.7.1.31
   ATP + (R)-Glycerate → 3-Phospho-D-glycerate + ADP + H+  (cytosol)
   Genes: k141_71_6

2. Glycolate dehydrogenase (NAD), EC 1.1.1.26, 1.1.1.29, 1.1.1.79
   Glyoxylate + H+ + NADH → Glycolate + NAD+  (cytosol)
   Genes: k141_39_70

3. Glycolate dehydrogenase (NADP), EC 1.1.1.79
   Glyoxylate + H+ + NADPH → Glycolate + NADP+  (cytosol)
   Genes: k141_39_70